Butanoate metabolism - Propionibacterium freudenreichii subsp. freudenreichii DSM 20271
KEGG pathway pfre00650
Organism: Propionibacterium freudenreichii subsp. freudenreichii DSM 20271 (Prokaryotes > Bacteria > Actinomycetota > Propionibacterium)
The steps and any description are KEGG's general ones. This genome's genes are matched to them by orthology.
Class: Metabolism > Carbohydrate metabolism

GABA (gamma-Aminobutyrate) shunt (module M00027, complete in this genome)
1) L-Glutamate => 4-Aminobutanoate. L-Glutamate <=> 4-Aminobutanoate + CO2 (R00261, EC 4.1.1.15). Catalysed by glutamate decarboxylase: RM25_2222.
2) 4-Aminobutanoate <=> Succinate semialdehyde. 4-Aminobutanoate + 2-Oxoglutarate <=> Succinate semialdehyde + L-Glutamate (R01648, EC 2.6.1.19). Catalysed by 4-aminobutyrate aminotransferase: RM25_2073; 4-aminobutyrate aminotransferase / (S)-3-amino-2-methylpropionate transaminase / 5-aminovalerate transaminase: RM25_1218.
3) Succinate semialdehyde => Succinate. Succinate semialdehyde + NAD+ + H2O <=> Succinate + NADH + H+ (R00713, EC 1.2.1.16). Catalysed by succinate-semialdehyde dehydrogenase / glutarate-semialdehyde dehydrogenase: RM25_1453. Alternatively: Succinate semialdehyde + NADP+ + H2O <=> Succinate + NADPH + H+ (R00714, EC 1.2.1.16, 1.2.1.79). Catalysed by succinate-semialdehyde dehydrogenase / glutarate-semialdehyde dehydrogenase: RM25_1453.

Further reactions
  Acetyl-CoA <=> Acetoacetyl-CoA. 2 Acetyl-CoA <=> CoA + Acetoacetyl-CoA (R00238, EC 2.3.1.9). Catalysed by acetyl-CoA C-acetyltransferase: RM25_0261.
  Succinate <=> Fumarate. Quinone + Succinate <=> Hydroquinone + Fumarate (R02164, EC 1.3.5.1). Catalysed by succinate dehydrogenase flavoprotein subunit: RM25_1351, RM25_1247; succinate dehydrogenase iron-sulfur subunit: RM25_1350, RM25_1246; succinate dehydrogenase cytochrome b subunit: RM25_1352, RM25_1248.
  Pyruvate => (S)-2-Acetolactate. (S)-2-Acetolactate + CO2 <=> 2 Pyruvate (R00226, EC 2.2.1.6). Catalysed by acetolactate synthase I/II/III large subunit: RM25_1279; acetolactate synthase I/III small subunit: RM25_1278.
  (S)-2-Acetolactate => (R)-Acetoin. (S)-2-Acetolactate <=> (R)-Acetoin + CO2 (R02948, EC 4.1.1.5). Catalysed by acetolactate decarboxylase: RM25_1031.
  Pyruvate => Acetyl-CoA. 2 Reduced ferredoxin + Acetyl-CoA + CO2 + 2 H+ <=> 2 Oxidized ferredoxin + Pyruvate + CoA (R01196, EC 1.2.7.1, 1.2.7.11). Catalysed by 2-oxoglutarate/2-oxoacid ferredoxin oxidoreductase subunit alpha: RM25_0495; 2-oxoglutarate/2-oxoacid ferredoxin oxidoreductase subunit beta: RM25_0494; pyruvate-ferredoxin/flavodoxin oxidoreductase: RM25_0186, RM25_0673.
  Succinyl-CoA <=> Succinate. Succinyl-CoA + Acetate <=> Acetyl-CoA + Succinate (R10343, EC 2.8.3.18). Catalysed by succinyl-CoA:acetate CoA-transferase: RM25_0280.

Compounds on the reference map, across all species
Pyruvate; Acetyl-CoA; L-Glutamate; 2-Oxoglutarate; Succinate; Succinyl-CoA; Fumarate; Methanol; Butanoyl-CoA; Acetoacetate; Acetone; Succinate semialdehyde; Butanoic acid; Acetoacetyl-CoA; 4-Aminobutanoate; (S)-3-Hydroxy-3-methylglutaryl-CoA; (R)-Malate; Diacetyl; (R)-Acetoin; Crotonoyl-CoA; 4-Hydroxybutanoic acid; (R)-3-Hydroxybutanoate; (S)-3-Hydroxybutanoyl-CoA; Maleic acid; Butanal; (S)-Acetoin; Propan-2-ol; Vinylacetyl-CoA; Glutaconyl-1-CoA; Butanoylphosphate; 2-Hydroxyglutarate; (R,R)-Butane-2,3-diol; (S,S)-Butane-2,3-diol; 2-Hydroxyglutaryl-CoA; (R)-3-Hydroxybutanoyl-CoA; (R)-3-((R)-3-Hydroxybutanoyloxy)butanoate; (S)-2-Acetolactate; 1-Butanol; Poly-beta-hydroxybutyrate; 3-Butynoate; 3-Butyn-1-al; 3-Butyn-1-ol; 4-Hydroxybutyryl-CoA; Methyl acetate; meso-2,3-Butanediol; Propane; Butane

Modules complete in this genome
  GABA (gamma-Aminobutyrate) shunt (M00027)

Related pathways
  Glycolysis / Gluconeogenesis; Citrate cycle (TCA cycle); Alanine, aspartate and glutamate metabolism; Arginine and proline metabolism; Pyruvate metabolism; Vitamin B6 metabolism
